petroselinate biosynthesis in Phenylobacterium zucineum
Subsystem of Phenylobacterium-zucineum (paromita98/RECONSTRUCTION-OF-GENOME-SCALE-METABOLIC-MODEL), a genome-scale metabolic model of Phenylobacterium zucineum. It holds 25 reactions and 21 genes.

reaction | equation | compartment | EC | gene rule | PMID
rxn05336_c0: (3R)-3-Hydroxypalmitoyl-[acyl-carrier-protein]:NADP+ oxidoreductase | NADP + R-3-hydroxypalmitoyl-acyl-carrierprotein- <=> H+ + NADPH + 3-oxohexadecanoyl-acp | cytosol | 2.3.1.86 | NC_011144_1_1326487_1327887 or NC_011144_1_1526138_1527742 or NC_011144_1_1759508_1760245 or NC_011144_1_2136896_2138434 or NC_011144_1_2306868_2308439 or NC_011144_1_2389174_2390700 or NC_011144_1_2878991_2877495 or NC_011144_1_2881995_2880433 or NC_011144_1_3138353_3136779 or NC_011144_1_3489479_3490900 or NC_011144_1_3738703_3737072 or NC_011144_1_726438_727973 | -
rxn05337_c0: (3R)-3-Hydroxyhexanoyl-[acyl-carrier-protein]:NADP+ oxidoreductase | NADP + D-3-Hydroxyhexanoyl-[acp] <=> H+ + NADPH + 3-Oxohexanoyl-[acp] | cytosol | 2.3.1.86 | NC_011144_1_1326487_1327887 or NC_011144_1_1526138_1527742 or NC_011144_1_1759508_1760245 or NC_011144_1_2136896_2138434 or NC_011144_1_2306868_2308439 or NC_011144_1_2389174_2390700 or NC_011144_1_2878991_2877495 or NC_011144_1_2881995_2880433 or NC_011144_1_3138353_3136779 or NC_011144_1_3489479_3490900 or NC_011144_1_3738703_3737072 or NC_011144_1_726438_727973 | -
rxn05339_c0: (3R)-3-Hydroxybutanoyl-[acyl-carrier protein]:NADP+ oxidoreductase | NADP + (R)-3-Hydroxybutanoyl-[acyl-carrier protein] <=> H+ + NADPH + Acetoacetyl-ACP | cytosol | 2.3.1.86 | NC_011144_1_1326487_1327887 or NC_011144_1_1526138_1527742 or NC_011144_1_1759508_1760245 or NC_011144_1_2136896_2138434 or NC_011144_1_2306868_2308439 or NC_011144_1_2389174_2390700 or NC_011144_1_2878991_2877495 or NC_011144_1_2881995_2880433 or NC_011144_1_3138353_3136779 or NC_011144_1_3489479_3490900 or NC_011144_1_3738703_3737072 or NC_011144_1_726438_727973 | -
rxn05340_c0: (3R)-3-Hydroxydodecanoyl-[acyl-carrier-protein]:NADP+ oxidoreductase | NADP + D-3-Hydroxydodecanoyl-[acp] <=> H+ + NADPH + 3-oxododecanoyl-acp | cytosol | 2.3.1.86 | NC_011144_1_1326487_1327887 or NC_011144_1_1526138_1527742 or NC_011144_1_1759508_1760245 or NC_011144_1_2136896_2138434 or NC_011144_1_2306868_2308439 or NC_011144_1_2389174_2390700 or NC_011144_1_2878991_2877495 or NC_011144_1_2881995_2880433 or NC_011144_1_3138353_3136779 or NC_011144_1_3489479_3490900 or NC_011144_1_3738703_3737072 or NC_011144_1_726438_727973 | -
rxn05341_c0: (3R)-3-Hydroxyoctanoyl-[acyl-carrier-protein]:NADP+ oxidoreductase | NADP + (R)-3-Hydroxyoctanoyl-[acyl-carrier protein] <=> H+ + NADPH + 3-oxooctanoyl-acp | cytosol | 2.3.1.86 | NC_011144_1_1326487_1327887 or NC_011144_1_1526138_1527742 or NC_011144_1_1759508_1760245 or NC_011144_1_2136896_2138434 or NC_011144_1_2306868_2308439 or NC_011144_1_2389174_2390700 or NC_011144_1_2878991_2877495 or NC_011144_1_2881995_2880433 or NC_011144_1_3138353_3136779 or NC_011144_1_3489479_3490900 or NC_011144_1_3738703_3737072 or NC_011144_1_726438_727973 | -
rxn05342_c0: (3R)-3-Hydroxytetradecanoyl-[acyl-carrier-protein]:NADP+ oxidoreductase | NADP + HMA <=> H+ + NADPH + 3-oxotetradecanoyl-acp | cytosol | 2.3.1.86 | NC_011144_1_1326487_1327887 or NC_011144_1_1526138_1527742 or NC_011144_1_1759508_1760245 or NC_011144_1_2136896_2138434 or NC_011144_1_2306868_2308439 or NC_011144_1_2389174_2390700 or NC_011144_1_2878991_2877495 or NC_011144_1_2881995_2880433 or NC_011144_1_3138353_3136779 or NC_011144_1_3489479_3490900 or NC_011144_1_3738703_3737072 or NC_011144_1_726438_727973 | -
rxn05343_c0: Octanoyl-[acyl-carrier protein]:malonyl-[acyl-carrier-protein] C-acyltransferase (decarboxylating) | H+ + Octanoyl-ACP + Malonyl-acyl-carrierprotein- => CO2 + 3-oxodecanoyl-acp + ACP | cytosol | 2.3.1.179, 2.3.1.41 | NC_011144_1_1326487_1327887 or NC_011144_1_1526138_1527742 or NC_011144_1_1760695_1761966 or NC_011144_1_1866326_1865367 or NC_011144_1_2136896_2138434 or NC_011144_1_2306868_2308439 or NC_011144_1_2389174_2390700 or NC_011144_1_25168_23960 or NC_011144_1_2878991_2877495 or NC_011144_1_2881995_2880433 or NC_011144_1_3138353_3136779 or NC_011144_1_3489479_3490900 or NC_011144_1_3738703_3737072 or NC_011144_1_726438_727973 | -
rxn05338_c0: (3R)-3-Hydroxydecanoyl-[acyl-carrier-protein]:NADP+ oxidoreductase | H+ + NADPH + 3-oxodecanoyl-acp => NADP + (R)-3-Hydroxydecanoyl-[acyl-carrier protein] | cytosol | 2.3.1.86 | NC_011144_1_1326487_1327887 or NC_011144_1_1526138_1527742 or NC_011144_1_1759508_1760245 or NC_011144_1_2136896_2138434 or NC_011144_1_2306868_2308439 or NC_011144_1_2389174_2390700 or NC_011144_1_2878991_2877495 or NC_011144_1_2881995_2880433 or NC_011144_1_3138353_3136779 or NC_011144_1_3489479_3490900 or NC_011144_1_3738703_3737072 or NC_011144_1_726438_727973 | -
rxn05344_c0: Tetradecanoyl-[acyl-carrier protein]:malonyl-[acyl-carrier-protein] C-acyltransferase (decarboxylating) | H+ + Myristoyl-ACP + Malonyl-acyl-carrierprotein- => CO2 + 3-oxohexadecanoyl-acp + ACP | cytosol | 2.3.1.179, 2.3.1.41 | NC_011144_1_1326487_1327887 or NC_011144_1_1526138_1527742 or NC_011144_1_1760695_1761966 or NC_011144_1_1866326_1865367 or NC_011144_1_2136896_2138434 or NC_011144_1_2306868_2308439 or NC_011144_1_2389174_2390700 or NC_011144_1_25168_23960 or NC_011144_1_2878991_2877495 or NC_011144_1_2881995_2880433 or NC_011144_1_3138353_3136779 or NC_011144_1_3489479_3490900 or NC_011144_1_3738703_3737072 or NC_011144_1_726438_727973 | -
rxn05345_c0: dodecanoyl-[acyl-carrier-protein]:malonyl-[acyl-carrier-protein] C-acyltransferase (decarboxylating) | H+ + Dodecanoyl-ACP + Malonyl-acyl-carrierprotein- => CO2 + 3-oxotetradecanoyl-acp + ACP | cytosol | 2.3.1.179, 2.3.1.41 | NC_011144_1_1326487_1327887 or NC_011144_1_1526138_1527742 or NC_011144_1_1760695_1761966 or NC_011144_1_1866326_1865367 or NC_011144_1_2136896_2138434 or NC_011144_1_2306868_2308439 or NC_011144_1_2389174_2390700 or NC_011144_1_25168_23960 or NC_011144_1_2878991_2877495 or NC_011144_1_2881995_2880433 or NC_011144_1_3138353_3136779 or NC_011144_1_3489479_3490900 or NC_011144_1_3738703_3737072 or NC_011144_1_726438_727973 | -
rxn05346_c0: butyryl-[acyl-carrier protein]:malonyl-[acyl-carrier-protein] C-acyltransferase (decarboxylating) | H+ + Butyryl-ACP + Malonyl-acyl-carrierprotein- => CO2 + 3-Oxohexanoyl-[acp] + ACP | cytosol | 2.3.1.179, 2.3.1.41 | NC_011144_1_1326487_1327887 or NC_011144_1_1526138_1527742 or NC_011144_1_1760695_1761966 or NC_011144_1_1866326_1865367 or NC_011144_1_2136896_2138434 or NC_011144_1_2306868_2308439 or NC_011144_1_2389174_2390700 or NC_011144_1_25168_23960 or NC_011144_1_2878991_2877495 or NC_011144_1_2881995_2880433 or NC_011144_1_3138353_3136779 or NC_011144_1_3489479_3490900 or NC_011144_1_3738703_3737072 or NC_011144_1_726438_727973 | -
rxn05347_c0: Acyl-[acyl-carrier-protein]:malonyl-[acyl-carrier-protein] C-acyltransferase (decarboxylating) | H+ + Malonyl-acyl-carrierprotein- + Acetyl-ACP => CO2 + Acetoacetyl-ACP + ACP | cytosol | 2.3.1.179, 2.3.1.41 | NC_011144_1_1326487_1327887 or NC_011144_1_1526138_1527742 or NC_011144_1_1760695_1761966 or NC_011144_1_1866326_1865367 or NC_011144_1_2136896_2138434 or NC_011144_1_2306868_2308439 or NC_011144_1_2389174_2390700 or NC_011144_1_25168_23960 or NC_011144_1_2878991_2877495 or NC_011144_1_2881995_2880433 or NC_011144_1_3138353_3136779 or NC_011144_1_3489479_3490900 or NC_011144_1_3738703_3737072 or NC_011144_1_726438_727973 | -
rxn05348_c0: Decanoyl-[acyl-carrier protein]:malonyl-[acyl-carrier-protein] C-acyltransferase (decarboxylating) | H+ + Decanoyl-ACP + Malonyl-acyl-carrierprotein- => CO2 + 3-oxododecanoyl-acp + ACP | cytosol | 2.3.1.179, 2.3.1.41 | NC_011144_1_1326487_1327887 or NC_011144_1_1526138_1527742 or NC_011144_1_1760695_1761966 or NC_011144_1_1866326_1865367 or NC_011144_1_2136896_2138434 or NC_011144_1_2306868_2308439 or NC_011144_1_2389174_2390700 or NC_011144_1_25168_23960 or NC_011144_1_2878991_2877495 or NC_011144_1_2881995_2880433 or NC_011144_1_3138353_3136779 or NC_011144_1_3489479_3490900 or NC_011144_1_3738703_3737072 or NC_011144_1_726438_727973 | -
rxn05350_c0: hexanoyl-[acyl-carrier protein]:malonyl-[acyl-carrier-protein] C-acyltransferase (decarboxylating) | H+ + Hexanoyl-ACP + Malonyl-acyl-carrierprotein- => CO2 + 3-oxooctanoyl-acp + ACP | cytosol | 2.3.1.179, 2.3.1.41 | NC_011144_1_1326487_1327887 or NC_011144_1_1526138_1527742 or NC_011144_1_1760695_1761966 or NC_011144_1_1866326_1865367 or NC_011144_1_2136896_2138434 or NC_011144_1_2306868_2308439 or NC_011144_1_2389174_2390700 or NC_011144_1_25168_23960 or NC_011144_1_2878991_2877495 or NC_011144_1_2881995_2880433 or NC_011144_1_3138353_3136779 or NC_011144_1_3489479_3490900 or NC_011144_1_3738703_3737072 or NC_011144_1_726438_727973 | -
rxn06556_c0: Dodecanoyl-[acyl-carrier-protein] hydrolase | H2O + Dodecanoyl-ACP => H+ + ACP + ddca | cytosol | 3.1.2.21 | NC_011143_1_166712_164898 or NC_011143_1_252048_249799 or NC_011144_1_1187991_1190270 or NC_011144_1_1671733_1669280 or NC_011144_1_1673656_1675590 or NC_011144_1_3221636_3219561 | -
rxn07987_c0: 3-oxoacyl-[acyl-carrier-protein] reductase (n-C12:1) | H+ + NADPH + 3-oxo-cis-dodec-5-enoyl-[acyl-carrier protein] <=> NADP + (R)-3-hydroxy-cis-dodec-5-enoyl-[acyl-carrier protein] | cytosol | 1.1.1.100 | NC_011144_1_1759508_1760245 | -
rxn07989_c0: 3-oxoacyl-[acyl-carrier-protein] reductase (n-C14:1) | H+ + NADPH + 3-oxo-cis-myristol-7-eoyl-[acyl-carrier protein] <=> NADP + (R)-3-hydroxy-cis-myristol-7-eoyl-[acyl-carrier protein] | cytosol | 1.1.1.100 | NC_011144_1_1759508_1760245 | -
rxn07991_c0: 3-oxoacyl-[acyl-carrier-protein] reductase (n-C16:1) | H+ + NADPH + 3-oxo-cis-palm-9-eoyl-[acyl-carrier protein] <=> NADP + (R)-3-hydroxy-cis-palm-9-eoyl-[acyl-carrier protein] | cytosol | 1.1.1.100 | NC_011144_1_1759508_1760245 | -
rxn07992_c0: 3-oxoacyl-[acyl-carrier-protein] reductase (n-C18:0) | H+ + NADPH + 3-Oxooctadecanoyl-[acyl-carrier protein] <=> NADP + R-3-Hydroxyoctadecanoyl-acyl-carrierprotein- | cytosol | 1.1.1.100 | NC_011144_1_1759508_1760245 | -
rxn07993_c0: 3-oxoacyl-[acyl-carrier-protein] reductase (n-C18:1) | H+ + NADPH + 3-oxo-cis-vacc-11-enoyl-[acyl-carrier protein] <=> NADP + (R)-3-hydroxy-cis-vacc-11-enoyl-[acyl-carrier protein] | cytosol | 1.1.1.100 | NC_011144_1_1759508_1760245 | -
rxn08433_c0: fatty-acyl-ACP hydrolase | H2O + Decanoyl-ACP => H+ + ACP + Decanoate | cytosol | 3.1.2.14 | - | -
rxn08434_c0: fatty-acyl-ACP hydrolase | H2O + Myristoyl-ACP => H+ + ACP + Myristic acid | cytosol | 3.1.2.14 | - | -
rxn08438_c0: fatty-acyl-ACP hydrolase | H2O + Octanoyl-ACP => H+ + ACP + octanoate | cytosol | 3.1.2.14 | - | -
rxn09456_c0: fatty-acyl-ACP hydrolase | H2O + Octadecanoyl-ACP => H+ + ACP + ocdca | cytosol | 3.1.2.14 | - | -
rxn34724_c0: RXN-9548 | H2O + Stearoyl-[acyl-carrier protein] => H+ + ACP + ocdca | cytosol | 3.1.2.14 | - | -

Genes: NC_011144_1_1326487_1327887, NC_011144_1_1526138_1527742, NC_011144_1_1759508_1760245, NC_011144_1_2136896_2138434, NC_011144_1_2306868_2308439, NC_011144_1_2389174_2390700, NC_011144_1_2878991_2877495, NC_011144_1_2881995_2880433, NC_011144_1_3138353_3136779, NC_011144_1_3489479_3490900, NC_011144_1_3738703_3737072, NC_011144_1_726438_727973, NC_011144_1_1760695_1761966, NC_011144_1_1866326_1865367, NC_011144_1_25168_23960, NC_011143_1_166712_164898, NC_011143_1_252048_249799, NC_011144_1_1187991_1190270, NC_011144_1_1671733_1669280, NC_011144_1_1673656_1675590, NC_011144_1_3221636_3219561